Sulfur metabolism in Cruoricaptor ignavus
Subsystem of 1118202.5 (emmamglass/ProbioticsAndWomensHealth), a genome-scale metabolic model of Cruoricaptor ignavus. It holds 5 reactions and 3 genes.
The model file names no subsystems; reactions are grouped by the subsystem or pathway that their identifiers have in BiGG, VMH, KEGG or MetaCyc, so a group may be only a fragment of its pathway.
Gene identifiers with a prefix, such as spdr:G6053_19095, appear to be sequence matches in KEGG and can belong to other species.

- Decylubiquinone + 2 H2S2O3 ⇌ Decylubiquinol + Tetrathionate in the cytosol. thiosulfate:6-decylubiquinone oxidoreductase (EC 1.8.5.2), encoded by spdr:G6053_19095.
- HCN + H2S2O3 ⇌ Thiocyanate + H+ + Sulfite in the cytosol. thiosulfate:cyanide sulfurtranserase (EC 2.8.1.1), encoded by ome:OLMES_5062.
- 3 H2O + H2S + 6 Oxidizedferredoxin ⇌ 6 H+ + Sulfite + 6 Reducedferredoxin in the cytosol. Hydrogen-sulfide:ferredoxin oxidoreductase (EC 1.8.7.1), no gene assigned.
- H2O + 3-phosphoadenylylsulfate → Phosphate + APS in the cytosol. 3'-Phospho-5'-Adenylyl Sulfate 3'-Phosphohydrolase (EC 3.1.3.7), encoded by ctak:4412677_01304.
- H2O + Homocysteine → NH3 + H+ + 2-Oxobutyrate + H2S in the cytosol. L-Homocysteine Hydrogen-Sulfide-Lyase (Deaminating; 2-Oxobutanoate-Forming) (EC 4.4.1.2), no gene assigned.

Genes: spdr:G6053_19095, ome:OLMES_5062, ctak:4412677_01304